One subsystem of AGORA2 Streptococcus pneumoniae BS397, a genome-scale metabolic model of Streptococcus pneumoniae BS397, version 2.01: 22 reactions and 13 genes.

1. dihydroxy-acid dehydratase (2,3-dihydroxy-3-methylbutanoate), EC 4.2.1.9
   (R)-2,3-Dihydroxy-3-methylbutanoate => 3-methyl-2-oxobutanoate + H2O  (cytosol)
   Genes: 512767.4.1423.peg

2. 3-methyl-2-oxobutanoate synthase, EC 2.3.3.13, 4.1.3.12
   3-Carboxy-3-hydroxy-4-methylpentanoate + CoA + H+ <=> 3-methyl-2-oxobutanoate + Acetyl-CoA + H2O  (cytosol)
   Genes: 512767.4.1128.peg or 512767.4.1129.peg or 512767.4.1130.peg

3. Valine Transaminase, EC 2.6.1.42, 2.6.1.6
   2-Oxoglutarate + L-valine <=> 3-methyl-2-oxobutanoate + L-glutamate  (cytosol)
   Genes: 512767.4.1925_18.peg

4. Isoleucine Transaminase, EC 2.6.1.42
   2-Oxoglutarate + L-isoleucine <=> 3-methyl-2-oxopentanoate + L-glutamate  (cytosol)
   Genes: 512767.4.1925_18.peg

5. 2-oxoisovalerate dehydrogenase (acylating; 3-methyl-2-oxopentanoate), EC 1.2.1.25
   3-methyl-2-oxopentanoate + CoA + NAD+ => 2-methylbutanoyl-CoA(4-) + CO2 + NADH  (cytosol)

6. Leucine Transaminase, EC 2.6.1.42, 2.6.1.6, 2.6.1.67
   2-Oxoglutarate + L-leucine <=> 4-methyl-2-oxopentanoate + L-glutamate  (cytosol)
   Genes: 512767.4.1925_18.peg

7. 2-oxoisovalerate dehydrogenase (acylating; 4-methyl-2-oxopentaoate), EC 1.2.1.25
   4-methyl-2-oxopentanoate + CoA + NAD+ <=> CO2 + Isovaleryl-CoA + NADH  (cytosol)

8. (2R,3S)-3-methylmalate:NAD+ oxidoreductase
   D-erythro-3-Methylmalate + NAD+ => 2-Oxobutanoate + CO2 + NADH  (cytosol)
   Genes: 512767.4.1127.peg

9. (S)-2-Aceto-2-hydroxybutanoate pyruvate-lyase (carboxylating), EC 2.2.1.6
   2-Oxobutanoate + Hydroxy ethyl Thiamin diphosphate <=> (S)-2-Aceto-2-hydroxybutanoate + Thiamine diphosphate  (cytosol)
   Genes: 512767.4.1701_6.peg or 512767.4.1702_7.peg

10. (S)-2-Aceto-2-hydroxybutanoate isomerase, EC 1.1.1.86, 5.4.99.3
   (S)-2-Aceto-2-hydroxybutanoate <=> (R)-3-Hydroxy-3-methyl-2-oxopentanoate  (cytosol)
   Genes: CGSSPBS397_RS20205

11. (R)-2,3-Dihydroxy-3-methylpentanoate:NADP+ oxidoreductase, EC 1.1.1.86
   (R)-2,3-Dihydroxy-3-methylpentanoate + NADP+ <=> (R)-3-Hydroxy-3-methyl-2-oxopentanoate + H+ + NADPH  (cytosol)
   Genes: CGSSPBS397_RS20205

12. ketol-acid reductoisomerase (2-Acetolactate), EC 1.1.1.86
   (S)-2-Aceto-2-hydroxybutanoate + H+ + NADPH <=> (R)-2,3-Dihydroxy-3-methylpentanoate + NADP+  (cytosol)
   Genes: 512767.4.1703.peg

13. Dihydroxy-acid dehydratase (2,3-dihydroxy-3-methylpentanoate), EC 4.2.1.9
   (R)-2,3-Dihydroxy-3-methylpentanoate => 3-methyl-2-oxopentanoate + H2O  (cytosol)
   Genes: 512767.4.1423.peg

14. pyruvatethiamin diphosphate acetaldehydetransferase, EC 2.2.1.6
   H+ + Pyruvate + Thiamine diphosphate => CO2 + Hydroxy ethyl Thiamin diphosphate  (cytosol)
   Genes: CGSSPBS397_RS20195 and CGSSPBS397_RS20200

15. 2-Acetolactate pyruvate-lyase (carboxylating), EC 2.2.1.6
   (S)-2-Acetolactate + Thiamine diphosphate <=> Hydroxy ethyl Thiamin diphosphate + Pyruvate  (cytosol)
   Genes: 512767.4.1701_6.peg or 512767.4.1702_7.peg

16. 3-isopropylmalate dehydrogenase (EC 1.1.1.85)
   3-Carboxy-2-hydroxy-4-methylpentanoate + NAD+ <=> 3-Carboxy-4-methyl-2-oxopentanoate + H+ + NADH  (cytosol)
   Genes: 512767.4.1127.peg

17. 2-Oxo-4-methyl-3-carboxypentanoate decarboxylation, EC 1.1.1.85
   3-Carboxy-4-methyl-2-oxopentanoate + H+ => 4-methyl-2-oxopentanoate + CO2  (cytosol)

18. 3-isopropylmalate dehydratase, EC 4.2.1.33
   3-Carboxy-2-hydroxy-4-methylpentanoate <=> 2-Isopropylmaleate + H2O  (cytosol)
   Genes: 512767.4.1125_16.peg

19. 2-isopropylmalate hydratase, EC 4.2.1.33
   2-Isopropylmaleate + H2O <=> 3-Carboxy-3-hydroxy-4-methylpentanoate  (cytosol)
   Genes: 512767.4.1125_16.peg

20. ketol-acid reductoisomerase (2,3-dihydroxy-3-methylbutanoate), EC 1.1.1.86
   (R)-2,3-Dihydroxy-3-methylbutanoate + NADP+ <=> (S)-2-Acetolactate + H+ + NADPH  (cytosol)
   Genes: 512767.4.1703.peg

21. (S)-2-Acetolactate isomerase, EC 5.4.99.3, 1.1.1.86
   (S)-2-Acetolactate <=> 2-Oxo-3-hydroxyisovalerate  (cytosol)
   Genes: 512767.4.1703.peg

22. ketol-acid reductoisomerase (2,3-dihydroxy-3-methylbutanoate), EC 1.1.1.86
   (R)-2,3-Dihydroxy-3-methylbutanoate + NADP+ <=> 2-Oxo-3-hydroxyisovalerate + H+ + NADPH  (cytosol)
   Genes: 512767.4.1703.peg

Genes: CGSSPBS397_RS20205, 512767.4.1128.peg, 512767.4.1129.peg, 512767.4.1130.peg, 512767.4.1701_6.peg, 512767.4.1702_7.peg, CGSSPBS397_RS20195, CGSSPBS397_RS20200, 512767.4.1703.peg, 512767.4.1423.peg, 512767.4.1925_18.peg, 512767.4.1127.peg, 512767.4.1125_16.peg

Subsystem: Valine, leucine, and isoleucine metabolism